One subsystem of SRR9206123.asm1 (Gibbons-Lab/2021_microbiome_course_data), a genome-scale metabolic model of an organism or community that the file does not name: 50 reactions and 35 genes.
The model file names no subsystems; reactions are grouped by the subsystem or pathway that their identifiers have in BiGG, VMH, KEGG or MetaCyc, so a group may be only a fragment of its pathway.

reaction | equation | compartment | EC | gene rule | PMID
Calcium / sodium antiporter (1:1) | Calcium [cytosol] + Sodium [periplasm] <=> Calcium [periplasm] + Sodium [cytosol] | several | - | k141_2_58 | -
Iron (II) transport via ABC system (periplasm) | ATP [cytosol] + Fe2+ [periplasm] + H2O [cytosol] => ADP [cytosol] + Fe2+ [cytosol] + H+ [cytosol] + Phosphate [cytosol] | several | - | k141_47_44 or (k141_46_354 and k141_59_143) | -
Ferroxidase | 4 Fe2+ + 4 H+ + O2 => 4 Iron (Fe3+) + 2 H2O | cytosol | 1.16.3.1 | k141_46_119 | -
Iron (II) transport in via proton symport (periplasm) | Fe2+ [periplasm] + H+ [periplasm] => Fe2+ [cytosol] + H+ [cytosol] | several | - | k141_22_17 | -
Iron (+2) transport in via permease (no H+) | Fe2+ [periplasm] => Fe2+ [cytosol] | several | - | k141_2_57 | -
Iron transport from ferric-dicitrate via ABC system (periplasm) | ATP [cytosol] + Fe(III)dicitrate [periplasm] + H2O [cytosol] => ADP [cytosol] + 2 Citrate [cytosol] + Iron (Fe3+) [cytosol] + H+ [cytosol] + Phosphate [cytosol] | several | - | k141_45_194 or (k141_46_354 and k141_46_355) | -
Fe-enterobactin transport via ABC system (periplasm) | ATP [cytosol] + Fe-enterobactin [periplasm] + H2O [cytosol] => ADP [cytosol] + Fe-enterobactin [cytosol] + H+ [cytosol] + Phosphate [cytosol] | several | 3.6.3.34 | k141_46_354 and k141_46_355 | -
Fe-enterobactin reduction (Fe(III)-unloading) | 2 Fe-enterobactin + Reduced FMN => 2 Enterochelin + 2 Fe2+ + FMN C17H19N4O9P + 2 H+ | cytosol | - | - | -
Enterochelin transport (secretion periplasm) | Enterochelin [periplasm] + H+ [periplasm] => Enterochelin [extracellular space] + H+ [cytosol] | several | - | - | -
Ferroxidase | 4 Fe2+ + 4 H+ + O2 => 4 Iron (Fe3+) + 2 H2O | periplasm | 1.16.3.1 | - | -
Iron (III) transport via ABC system (periplasm to cytoplasm) | ATP [cytosol] + Iron (Fe3+) [periplasm] + H2O [cytosol] => ADP [cytosol] + Iron (Fe3+) [cytosol] + H+ [cytosol] + Phosphate [cytosol] | several | 3.6.3.30 | k141_59_46 or (k141_45_194 and k141_59_46) | -
Mercury (Hg+2) ABC transporter (periplasm) | ATP [cytosol] + H2O [cytosol] + Mercury charged 2 [cytosol] => ADP [cytosol] + H+ [cytosol] + Mercury charged 2 [periplasm] + Phosphate [cytosol] | several | - | k141_46_198 or k141_46_93 | -
Magnesium (+2) transport in via diffusion | Magnesium [periplasm] => Magnesium [cytosol] | several | - | k141_45_34 | -
Magnesium (Mg+2) ABC transporter (ubtake, periplasm) | ATP [cytosol] + H2O [cytosol] + Magnesium [periplasm] => ADP [cytosol] + H+ [cytosol] + Magnesium [cytosol] + Phosphate [cytosol] | several | 3.6.3.2 | k141_13_86 or k141_2_214 | -
Nitrious oxide transport (diffusion) | Nitrous oxide [periplasm] <=> Nitrous oxide [cytosol] | several | - | none (spontaneous) | -
Sodium proton antiporter (H:NA is 2) (periplasm) | 2 H+ [periplasm] + Sodium [cytosol] => 2 H+ [cytosol] + Sodium [periplasm] | several | - | k141_2_180 | -
Sodium transport out via proton antiport (cytoplasm to periplasm) | H+ [periplasm] + Sodium [cytosol] => H+ [cytosol] + Sodium [periplasm] | several | - | k141_2_143 or k141_58_19 | -
Ammonia reversible transport (periplasm) | Ammonium [periplasm] <=> Ammonium [cytosol] | several | - | none (spontaneous) | -
O2 transport via diffusion (periplasm) | O2 [periplasm] <=> O2 [cytosol] | several | - | none (spontaneous) | -
Salmochelin S4 Fe III transport via ABC system periplasm | ATP [cytosol] + H2O [cytosol] + Salmochelin-S4-Fe-III [periplasm] => ADP [cytosol] + H+ [cytosol] + Phosphate [cytosol] + Salmochelin-S4-Fe-III [cytosol] | several | - | k141_46_354 and k141_46_355 | -
Salmochelin S4 Fe III reduction Fe III unloading | Reduced FMN + 2 Salmochelin-S4-Fe-III => 2 Fe2+ + FMN C17H19N4O9P + 4 H+ + 2 Salmochelin-S4 | cytosol | - | - | -
Salmochelin S4 transport secretion periplasm | H+ [periplasm] + Salmochelin-S4 [periplasm] => H+ [cytosol] + Salmochelin-S4 [extracellular space] | several | - | - | -
Sulfate transport in via proton symport (periplasm to cytoplasm) | H+ [periplasm] + Sulfate [periplasm] => H+ [cytosol] + Sulfate [cytosol] | several | - | k141_58_6 | -
Sulfate transport via ABC system (periplasm) | ATP [cytosol] + H2O [cytosol] + Sulfate [periplasm] => ADP [cytosol] + H+ [cytosol] + Phosphate [cytosol] + Sulfate [cytosol] | several | 3.6.3.25 | k141_42_202 or k141_46_493 | -
Thiosulfate transport via ABC system (periplasm) | ATP [cytosol] + H2O [cytosol] + Thiosulfate [periplasm] => ADP [cytosol] + H+ [cytosol] + Phosphate [cytosol] + Thiosulfate [cytosol] | several | 3.6.3.25 | k141_42_202 or k141_46_493 | -
Cadmium (Cd+2) ABC transporter (periplasm) | ATP [cytosol] + Cadmium [cytosol] + H2O [cytosol] => ADP [cytosol] + Cadmium [periplasm] + H+ [cytosol] + Phosphate [cytosol] | several | 3.6.3.3, 3.6.3.46 | k141_46_198 or k141_46_93 | -
Cadmium (+2) transport in via permease (no H+) | Cadmium [periplasm] => Cadmium [cytosol] | several | - | k141_2_57 | -
Cadmium (Cd+2) transport out via proton antiport (periplasm) | Cadmium [cytosol] + H+ [periplasm] => Cadmium [periplasm] + H+ [cytosol] | several | - | k141_46_34 | -
Chloride transport out via proton antiport (2:1) (periplasm) | 2 Chloride [cytosol] + H+ [periplasm] => 2 Chloride [periplasm] + H+ [cytosol] | several | - | k141_58_143 | -
Chloride ion transport in via diffusion (periplasm) | Chloride [periplasm] => Chloride [cytosol] | several | - | k141_58_143 | -
Cobalt (Co+2) ABC transporter (periplasm) | ATP [cytosol] + Co2+ [cytosol] + H2O [cytosol] => ADP [cytosol] + Co2+ [periplasm] + H+ [cytosol] + Phosphate [cytosol] | several | - | k141_46_198 or k141_46_93 or k141_58_74 | -
Cobalt transport in via permease (no H+) | Co2+ [periplasm] => Co2+ [cytosol] | several | - | k141_2_57 or k141_45_34 | -
Cobalt (Co+2) transport out via proton antiport (periplasm) | Co2+ [cytosol] + H+ [periplasm] => Co2+ [periplasm] + H+ [cytosol] | several | - | k141_46_34 | -
Cobalt II transport via ABC system periplasm I | ATP [cytosol] + Co2+ [periplasm] + H2O [cytosol] => ADP [cytosol] + Co2+ [cytosol] + H+ [cytosol] + Phosphate [cytosol] | several | - | k141_46_88 or k141_58_74 | -
Copper (Cu+2) ABC transporter (periplasm) | ATP [cytosol] + Copper [cytosol] + H2O [cytosol] => ADP [cytosol] + Copper [periplasm] + H+ [cytosol] + Phosphate [cytosol] | several | 3.6.3.4 | k141_46_198 or k141_46_93 | -
Copper transport in via permease (no H+) | Copper [periplasm] => Copper [cytosol] | several | - | k141_2_57 | -
Potassium ABC transporter (periplasm) | ATP [cytosol] + H2O [cytosol] + Potassium [periplasm] => ADP [cytosol] + H+ [cytosol] + Potassium [cytosol] + Phosphate [cytosol] | several | 3.6.3.10, 3.6.3.12 | (k141_46_197 and k141_46_198) or (k141_46_197 and k141_46_198 and k141_46_199) or (k141_46_197 and k141_46_198 and k141_46_201) | -
Potassium transport out via proton antiport (periplasm) | H+ [periplasm] + Potassium [cytosol] => H+ [cytosol] + Potassium [periplasm] | several | - | k141_35_14 or k141_46_463 | -
Potassium transport in via proton symport (periplasm) | H+ [periplasm] + Potassium [periplasm] => H+ [cytosol] + Potassium [cytosol] | several | - | k141_13_36 or k141_59_138 or (k141_13_36 and k141_59_138) | -
Manganese (Mn+2) transport out via proton antiport (periplasm) | H+ [periplasm] + Manganese [cytosol] => H+ [cytosol] + Manganese [periplasm] | several | - | k141_46_34 | -
Manganese transport in via permease (no H+) | Manganese [periplasm] => Manganese [cytosol] | several | - | k141_2_57 | -
Manganese Mn2 transport via ABC system periplasm | ATP [cytosol] + H2O [cytosol] + Manganese [periplasm] => ADP [cytosol] + H+ [cytosol] + Manganese [cytosol] + Phosphate [cytosol] | several | 3.6.3.35 | k141_42_79 or k141_59_203 or (k141_46_354 and k141_59_143) or (k141_59_143 and k141_59_203) | -
Nickle (Ni+2) ABC transporter (periplasm) | ATP [cytosol] + H2O [cytosol] + Nickel [cytosol] => ADP [cytosol] + H+ [cytosol] + Nickel [periplasm] + Phosphate [cytosol] | several | 3.6.3.24 | k141_46_198 or k141_46_93 | -
Nickel (+2) transport in via permease (no H+) | Nickel [periplasm] => Nickel [cytosol] | several | - | k141_45_34 | -
Nickle (Ni+2) transport out via proton antiport (periplasm) | H+ [periplasm] + Nickel [cytosol] => H+ [cytosol] + Nickel [periplasm] | several | - | k141_46_34 | -
Nickel transport via ABC system (uptake, periplasm) | ATP [cytosol] + H2O [cytosol] + Nickel [periplasm] => ADP [cytosol] + H+ [cytosol] + Nickel [cytosol] + Phosphate [cytosol] | several | 3.6.3.24 | k141_53_26 or k141_58_74 | -
Zinc (Zn+2) ABC transporter, efflux (periplasm) | ATP [cytosol] + H2O [cytosol] + Zinc [cytosol] => ADP [cytosol] + H+ [cytosol] + Phosphate [cytosol] + Zinc [periplasm] | several | 3.6.3.5 | k141_46_198 or k141_46_93 | -
Zinc transport in via permease (no H+) | Zinc [periplasm] => Zinc [cytosol] | several | - | k141_2_57 | -
Zinc (Zn+2) transport out via proton antiport (periplasm) | H+ [periplasm] + Zinc [cytosol] => H+ [cytosol] + Zinc [periplasm] | several | - | k141_46_34 | -
Zinc (Zn+2) transport via ABC system (periplasm) | ATP [cytosol] + H2O [cytosol] + Zinc [periplasm] => ADP [cytosol] + H+ [cytosol] + Phosphate [cytosol] + Zinc [cytosol] | several | 3.6.3.5 | k141_42_79 or k141_59_203 or (k141_59_143 and k141_59_203) | -

Subsystem: Inorganic Ion Transport and Metabolism